Pathway: Ribosome - Campylobacter jejuni subsp. jejuni ICDCCJ07001
KEGG pathway cjn03010
Organism: Campylobacter jejuni subsp. jejuni ICDCCJ07001 (Prokaryotes > Bacteria > Campylobacterota > Campylobacter)
Projected from a reference pathway through KEGG orthologs, so not all of it need apply to this organism.
Class: Genetic Information Processing > Translation

[Genes]
ICDCCJ07001_848: ribosomal protein S1 [K02945]
ICDCCJ07001_1133: 30S ribosomal protein S2 [K02967]
ICDCCJ07001_1606: 30S ribosomal protein S3 [K02982]
ICDCCJ07001_1506: ribosomal protein S4 [K02986]
ICDCCJ07001_1599: 30S ribosomal protein S5 [K02988]
ICDCCJ07001_1031: ribosomal protein S6 [K02990]
ICDCCJ07001_444: 30S ribosomal protein S7 [K02992]
ICDCCJ07001_1602: 30S ribosomal protein S8 [K02994]
ICDCCJ07001_1409: 30S ribosomal protein S9 [K02996]
ICDCCJ07001_1505: ribosomal protein S11 [K02948]
ICDCCJ07001_1504: 30S ribosomal protein S13 [K02952]
ICDCCJ07001_438: 50S ribosomal protein L1 [K02863]
ICDCCJ07001_1608: ribosomal protein L2 [K02886]
ICDCCJ07001_1610: 50S ribosomal protein L3 [K02906]
ICDCCJ07001_1609: ribosomal protein L4 [K02926]
ICDCCJ07001_1603: 50S ribosomal protein L5 [K02931]
ICDCCJ07001_1601: ribosomal protein L6 [K02933]
ICDCCJ07001_440: hypothetical protein [K02935]
ICDCCJ07001_607: ribosomal protein L9 [K02939]
ICDCCJ07001_437: 50S ribosomal protein L11 [K02867]
ICDCCJ07001_1410: ribosomal protein L13 [K02871]
ICDCCJ07001_1604: 50S ribosomal protein L14 [K02874]
ICDCCJ07001_1598: hypothetical protein [K02876]
ICDCCJ07001_1605: 50S ribosomal protein L16 [K02878]
ICDCCJ07001_1508: 50S ribosomal protein L17 [K02879]
ICDCCJ07001_1600: ribosomal protein L18 [K02881]
ICDCCJ07001_648: ribosomal protein L19 [K02884]
ICDCCJ07001_227: hypothetical protein [K02887]
ICDCCJ07001_88: 50S ribosomal protein L21 [K02888]
ICDCCJ07001_1607: hypothetical protein [K02890]
ICDCCJ07001_284: 50S ribosomal protein L25 [K02897]
ICDCCJ07001_26: 16S ribosomal RNA [K01977]
ICDCCJ07001_715: 16S ribosomal RNA [K01977]
ICDCCJ07001_393: 16S ribosomal RNA [K01977]
ICDCCJ07001_29: 23S ribosomal RNA [K01980]
ICDCCJ07001_30: 5S ribosomal RNA [K01985]
ICDCCJ07001_719: 5S ribosomal RNA [K01985]
ICDCCJ07001_397: 5S ribosomal RNA [K01985]
